Butanoate metabolism in Staphylococcus aureus M0692
Subsystem of AGORA2 Staphylococcus aureus M0692, a genome-scale metabolic model of Staphylococcus aureus M0692, version 2.01. It holds 5 reactions and 5 genes.

- (S)-2-Acetolactate + H+ → (R)-Acetoin + CO2 in the cytosol. acetolactate decarboxylase (EC 4.1.1.5), encoded by U39_RS04345 or U39_RS06260.
- (R)-Acetoin + CoA + NAD+ ⇌ Acetaldehyde + Acetyl-CoA + H+ + NADH in the cytosol. acetoin dehydrogenase complex (EC 2.3.1.190), no gene assigned.
- R R 2 3 Butanediol + NAD+ ⇌ (R)-Acetoin + H+ + NADH in the cytosol. R R butanediol dehydrogenase (EC 1.1.1.4), encoded by U39_RS07360.
- crotonoyl-CoA(4-) + H+ + NADH ⇌ Butanoyl-CoA + NAD+ in the cytosol. acyl-CoA dehydrogenase (butanoyl-CoA) (EC 1.3.8.1), encoded by U39_RS07600 or U39_RS04715.
- H+ + trans-Hex-2-enoyl-CoA + NADH ⇌ Hexanoyl-CoA (n-C6:0CoA) + NAD+ in the cytosol. acyl-CoA dehydrogenase (hexanoyl-CoA) (EC 1.3.8.1), encoded by U39_RS04715 or U39_RS07600.